Exchange and demand reactions in Bacillus sp. FJAT-44742
Subsystem of 2014005.0 (lanl/friendlyNets), a genome-scale metabolic model of Bacillus sp. FJAT-44742. It holds 109 reactions.

Boundary reactions, extracellular space, both ways: H+; Fumarate; Nitrite; Urea; Succinate; L-methionine R-oxide; Pb; ARSENOBETAINE; L-alanylglycine; ala-L-Thr-L; ala-L-glu-L; Salicin; L-Proline; Na+; Cd2+; Cbl; GLUM; D-Fructose; L-Glutamate; Ca2+; Cu2+; L-Leucine; D-Mannitol; chromate; Cys-Gly; (R)-3-Hydroxybutanoate; NH3; L-Arginine; Ornithine; Ni2+; Malonate; Maltose; Glycerol; Gly-Met; Phosphate; L-Methionine; Citrate; Zn2+; ala-L-asp-L; Deoxycytidine; Sucrose; Dulcose; 2-keto-3-deoxygluconate; Gly-Phe; Carnitine; Xylose; Ferrichrome; D-Methionine; L-Aspartate; N-Acetyl-D-glucosamine; L-Alanine; Butyro-betaine; Gly-Cys; Ursin; Gly-Gln; Allantoin; Sorbitol; Vitamin B12r; D-Alanine; Cytosine; D-Mannose; Thiamin; L-Lactate; BET; Gly-Tyr; Phosphonate; L-Methionine S-oxide; Hg2+; Ala-Leu; Aminoethanol; gly-asp-L; D-Glucose; Nitrate; TRHL; crotonobetaine; gly-pro-L; Sulfate; Gly-Leu; L-Isoleucine; BIOT; Mn2+; Vitamin B12; Choline; gly-glu-L; Ala-Gln; Uracil; L-Glutamine; met-L-ala-L; L-Valine; gly-asn-L; K+; Ala-His; Calomide; Ala-Ala; Arsenite; Oxalate; Formate; H2O; Mg; fe3; O2; CO2.

Boundary reactions, cytosol, leaves the system: S-Adenosyl-4-methylthio-2-oxobutanoate; Biomass; glycogen(n-1).

Boundary reactions, extracellular space, enters the system: Co2+; Cl-; Fe2+; 1,2-Diacyl-sn-glycerol dioctadecanoyl.